One subsystem of AGORA2 Enterococcus faecium E2071, a genome-scale metabolic model of Enterococcus faecium E2071, version 2.01: 4 reactions and 4 genes.

- Acetoacetate + ATP + Coenzyme A → Acetoacetyl-CoA + AMP + Diphosphate in the cytosol. Acetoacetyl Coenzyme A:Acetate Coa-Transferase (EC 6.2.1.16), encoded by OKC_RS12310 and unknown gene.
- 2-Oxobutanoate + Coenzyme A → Formate + Propanoyl-CoA in the cytosol. 2-Oxobutanoate formate lyase (EC 2.3.1.54), encoded by OKC_RS11040.
- hydrogenphosphate + Propanoyl-CoA → Coenzyme A + Propanoyl phosphate in the cytosol. Phosphate acetyltransferase (EC 2.3.1.8), encoded by OKC_RS06665.
- ADP + Propanoyl phosphate ⇌ ATP + Propionate in the cytosol. Propionate kinase (EC 2.7.2.1), encoded by OKC_RS15610.

Subsystem: Propanoate metabolism